One subsystem of AGORA2 Staphylococcus aureus M1520, a genome-scale metabolic model of Staphylococcus aureus M1520, version 2.01: 8 reactions and 8 genes.

reaction | equation | compartment | EC | gene rule | PMID
4-hydroxy-tetrahydrodipicolinate synthase | L-Aspartate 4-semialdehyde + Pyruvate <=> 4-hydroxy-tetrahydrodipicolinate + H2O + H+ | cytosol | - | 1158498.3.1800.peg | -
4-hydroxy-tetrahydrodipicolinate reductase | 4-hydroxy-tetrahydrodipicolinate + H+ + NADH <=> H2O + NAD+ + 2,3,4,5-Tetrahydrodipicolinate | cytosol | - | 1158498.3.1801.peg | -
L,L-diaminopimelate aminotransferase (irreversible) | L-glutamate + H2O + H+ + 2,3,4,5-Tetrahydrodipicolinate => LL-2,6-Diaminoheptanedioate + 2-Oxoglutarate | cytosol | - | 1158498.3.1802.peg | -
diaminopimelate epimerase | LL-2,6-Diaminoheptanedioate <=> meso-2,6-Diaminoheptanedioate | cytosol | 5.1.1.7 | UEC_RS12955 | -
diaminopimelate decarboxylase | meso-2,6-Diaminoheptanedioate + H+ => CO2 + L-lysine | cytosol | 4.1.1.20 | 1158498.3.2145_21.peg | -
lysine decarboxylase | H+ + L-lysine => 1,5-Diaminopentane + CO2 | cytosol | 4.1.1.18 | UEC_RS08845 | -
Acetyl-L,L-diaminopimelate aminotransferase | 2-Oxoglutarate + N6-Acetyl-LL-2,6-diaminoheptanedioate <=> N Acetyl L 2 amino 6 oxopimelate + L-glutamate | cytosol | 2.6.1.- | 1158498.3.1803.peg | -
N-acetyl-L,L-diaminopimelate deacetylase irreversible | H2O + N6-Acetyl-LL-2,6-diaminoheptanedioate => LL-2,6-Diaminoheptanedioate + Acetate | cytosol | - | 1158498.3.1804_18.peg | -

Genes: 1158498.3.1802.peg, 1158498.3.1801.peg, 1158498.3.1800.peg, 1158498.3.1803.peg, 1158498.3.1804_18.peg, 1158498.3.2145_21.peg, UEC_RS12955, UEC_RS08845

Subsystem: Lysine metabolism